Exopolysaccharide biosynthesis - Burkholderia pseudomallei 668
KEGG pathway bpd00543
Organism: Burkholderia pseudomallei 668 (Prokaryotes > Bacteria > Betaproteobacteria > Burkholderia)
Derived from the reference map by orthology, which does not show that the pathway is active here.
Class: Metabolism > Glycan biosynthesis and metabolism

Extracellular polysaccharides or exopolysaccharides (EPS) are diverse macromolecules synthesized by microorganisms and secreted into the surrounding environment. Major parts of biofilms for bacterial communities are formed by exopolysaccharides, such as colonic acid, alginate, Psl polysaccharide, poly-N-acetyl-glucosamine and vibrio polysaccharide. Other examples of EPSs include amylovoran and stewartan in plant-pathogenic bacteria, as well as industrially used xanthan.

## Genes
cysE (BURPS668_3216): serine O-acetyltransferase [K03819; EC 2.3.1.-]
BURPS668_A0062: serine acetyltransferase, plasmid [K00640; EC 2.3.1.30]
cysE (BURPS668_2551): serine O-acetyltransferase [K00640; EC 2.3.1.30]
BURPS668_A1908: serine acetyltransferase [K00640; EC 2.3.1.30]
